One subsystem of Path2Models BMID000000140668, a genome-scale metabolic model of Arthrobacter aurescens (strain TC1): 20 reactions and 35 genes.
The model assigns no subsystems; reactions are grouped by the KEGG pathway of their KEGG reaction, so a group may be only a fragment of its pathway. Arrows are two-way because the pipeline did not curate directions.

1. D-Ribulose-5-phosphate 3-epimerase, EC 5.1.3.1
   D-xylulose 5-phosphate(2-) <-> D-ribulose 5-phosphate(2-)  (intracellular)
   Genes: AAur_1824 or MetaCyc_GI59_1824_MONOMER

2. ATP:D-ribulose 5-phosphotransferase, EC 2.7.1.16, 2.7.1.47
   H(+) + D-ribulose 5-phosphate(2-) + ADP <-> ATP + D-Ribulose  (intracellular)
   Genes: AAur_3709

3. beta-D-glucuronoside glucuronosohydrolase, EC 3.2.1.31
   acceptor beta-D-glucuronoside + H2O <-> D-glucopyranuronate + a primary alcohol  (intracellular)
   Genes: AAur_0068

4. D-glucuronate aldose-ketose-isomerase, EC 5.3.1.12
   D-glucopyranuronate <-> D-fructuronate  (intracellular)
   Genes: AAur_0527

5. D-Mannonate:NAD+ 5-oxidoreductase, EC 1.1.1.57
   H(+) + NADH(2-) + D-fructuronate <-> D-mannonate + NAD(+)  (intracellular)
   Genes: AAur_0528

6. D-mannonate hydro-lyase, EC 4.2.1.8
   H2O + 2-dehydro-3-deoxy-D-gluconate <-> D-mannonate  (intracellular)

7. UDP-glucose:NAD+ 6-oxidoreductase, EC 1.1.1.22
   H2O + UDP-D-glucose(2-) + 2 NAD(+) <-> 3 H(+) + 2 NADH(2-) + UDP-alpha-D-glucuronate(3-)  (intracellular)
   Genes: AAur_1182 or AAur_3170 or AAur_4110 or MetaCyc_GI59_1182_MONOMER or MetaCyc_GI59_3169_MONOMER or MetaCyc_GI59_4109_MONOMER

8. L-Arabinose aldose-ketose-isomerase, EC 5.3.1.4
   L-arabinopyranose <-> L-Ribulose  (intracellular)
   Genes: AAur_3711

9. ATP:L-ribulose 5-phosphotransferase, EC 2.7.1.16
   H(+) + ADP + L-ribulose 5-phosphate(2-) <-> L-Ribulose + ATP  (intracellular)
   Genes: AAur_3709

10. L-ribulose-5-phosphate 4-epimerase, EC 5.1.3.4
   D-xylulose 5-phosphate(2-) <-> L-ribulose 5-phosphate(2-)  (intracellular)
   Genes: AAur_3710 or MetaCyc_GI59_3709_MONOMER

11. ATP:D-xylulose 5-phosphotransferase, EC 2.7.1.17
   H(+) + D-xylulose 5-phosphate(2-) + ADP <-> ATP + D-Xylulose  (intracellular)
   Genes: AAur_3707

12. D-xylose aldose-ketose-isomerase, EC 5.3.1.5
   D-xylose <-> D-Xylulose  (intracellular)
   Genes: AAur_3706

13. UTP:alpha-D-glucose-1-phosphate uridylyltransferase, EC 2.7.7.9
   H(+) + diphosphate(3-) + UDP-D-glucose(2-) <-> H(+) + UTP (3-) + alpha-D-glucose 1-phosphate(2-)  (intracellular)
   Genes: AAur_2852 or AAur_pTC20227 or MetaCyc_GI59_4732_MONOMER or MetaCyc_GI59_2851_MONOMER

14. D-Galacturonate aldose-ketose-isomerase, EC 5.3.1.12
   D-Tagaturonate <-> alpha-D-galacturonate  (intracellular)
   Genes: AAur_0527

15. Pectin pectylhydrolase, EC 3.1.1.11
   H2O + a pectin <-> methanol + Pectate  (intracellular)
   Genes: AAur_0237

16. (1->4)-alpha-D-galacturonan reducing-end-disaccharide-lyase, EC 4.2.2.2, 4.2.2.9
   4-(4-deoxy-alpha-D-gluc-4-enuronosyl)-D-galacturonate + Pectate <-> Pectate  (intracellular)
   Genes: AAur_0236

17. ATP:L-xylulose 1-phosphotransferase, EC 2.7.1.5
   ATP + L-Xylulose <-> ADP + L-Xylulose 1-phosphate  (intracellular)
   Genes: AAur_3717

18. L-xylulose 1-phosphate glycolaldehyde-lyase (glycerone-phosphate-forming), EC 4.1.2.19
   H(+) + glycolaldehyde + glycerone phosphate <-> L-Xylulose 1-phosphate  (intracellular)
   Genes: AAur_3716

19. 2,5-dioxopentanoate:NADP+ 5-oxidoreductase, EC 1.2.1.-, 1.2.1.26, 1.2.1.3
   H2O + NADP(+) + 2,5-dioxopentanoate <-> 2 H(+) + 2-oxoglutarate + NADPH  (intracellular)
   Genes: AAur_0581 or AAur_0746 or AAur_1075 or AAur_1380 or AAur_1925 or AAur_3064 or AAur_3070 or AAur_4011 or AAur_pTC20196 or AAur_pTC20215

20. D-altronate hydro-lyase (2-dehydro-3-deoxy-D-gluconate-forming), EC 4.2.1.7
   H2O + 2-dehydro-3-deoxy-D-gluconate <-> D-altronate  (intracellular)

Subsystem: Pentose and glucuronate interconversions